Path2Models BMID000000141730: Fatty acid degradation
Organism: Glaciecola nitratireducens (strain JCM 12485 / KCTC 12276 / FR1064)
32 reactions and 24 genes.
The model assigns no subsystems; reactions are grouped by the KEGG pathway of their KEGG reaction, so a group may be only a fragment of its pathway. Arrows are two-way because the pipeline did not curate directions.

1. Palmitoyl-CoA:oxygen 2-oxidoreductase (MNXR54966_i), EC 1.3.3.6, 1.3.8.7, 1.3.8.8, 1.3.8.9, 1.3.99.-, 1.3.99.13, 1.3.99.3
   H(+) + palmitoyl-CoA + FAD ⇌ H(+) + FADH2 + (E)-hexadec-2-enoyl-CoA  (intracellular)
   Genes: GNIT_1753
   KEGG R01279

2. (S)-3-Hydroxyhexadecanoyl-CoA hydro-lyase (MNXR1871_i), EC 4.2.1.17, 4.2.1.74
   H2O + (E)-hexadec-2-enoyl-CoA ⇌ (S)-3-hydroxypalmitoyl-CoA  (intracellular)
   Genes: GNIT_0569 or GNIT_1206 or GNIT_2178 or GNIT_2932
   KEGG R04738

3. (S)-3-Hydroxyhexadecanoyl-CoA:NAD+ oxidoreductase (MNXR2906_i), EC 1.1.1.211, 1.1.1.35
   H(+) + NADH(2-) + 3-oxopalmitoyl-CoA(4-) ⇌ NAD(+) + (S)-3-hydroxypalmitoyl-CoA  (intracellular)
   Genes: GNIT_0114 or GNIT_1206 or GNIT_1561 or GNIT_2932
   KEGG R04737

4. (S)-3-Hydroxybutanoyl-CoA:NAD+ oxidoreductase (MNXR2899_i), EC 1.1.1.157, 1.1.1.211, 1.1.1.35
   H(+) + NADH(2-) + acetoacetyl-CoA(4-) ⇌ (S)-3-hydroxybutanoyl-CoA(4-) + NAD(+)  (intracellular)
   Genes: GNIT_0114 or GNIT_1206 or GNIT_1561 or GNIT_2932
   KEGG R01975

5. (S)-3-Hydroxybutanoyl-CoA hydro-lyase (MNXR1863_i), EC 4.2.1.-, 4.2.1.116, 4.2.1.17, 4.2.1.55
   H2O + crotonoyl-CoA(4-) ⇌ (S)-3-hydroxybutanoyl-CoA(4-)  (intracellular)
   Genes: GNIT_0569 or GNIT_1206 or GNIT_2178 or GNIT_2932 or MetaCyc_GJU2_1561_MONOMER
   KEGG R03026

6. (S)-3-Hydroxybutanoyl-CoA 3-epimerase (MNXR6494_i), EC 5.1.2.3
   (R)-3-hydroxybutanoyl-CoA(4-) ⇌ (S)-3-hydroxybutanoyl-CoA(4-)  (intracellular)
   Genes: GNIT_1206 or GNIT_2932
   KEGG R03276

7. (S)-hydroxyhexanoyl-CoA:NAD+ oxidoreductase (MNXR2901_i), EC 1.1.1.211, 1.1.1.35
   H(+) + NADH(2-) + 3-oxohexanoyl-CoA ⇌ (S)-3-hydroxyhexanoyl-CoA + NAD(+)  (intracellular)
   Genes: GNIT_0114 or GNIT_1206 or GNIT_1561 or GNIT_2932
   KEGG R04748

8. (S)-Hydroxyhexanoyl-CoA hydro-lyase (MNXR1866_i), EC 4.2.1.-, 4.2.1.17, 4.2.1.74
   H2O + trans-hex-2-enoyl-CoA ⇌ (S)-3-hydroxyhexanoyl-CoA  (intracellular)
   Genes: GNIT_0569 or GNIT_1206 or GNIT_2178 or GNIT_2932
   KEGG R04749

9. (S)-hydroxyoctanoyl-CoA:NAD+ oxidoreductase (MNXR2902_i), EC 1.1.1.211, 1.1.1.35
   H(+) + NADH(2-) + 3-oxooctanoyl-CoA ⇌ (S)-3-hydroxyoctanoyl-CoA + NAD(+)  (intracellular)
   Genes: GNIT_0114 or GNIT_1206 or GNIT_1561 or GNIT_2932
   KEGG R04745

10. (S)-Hydroxyoctanoyl-CoA hydro-lyase (MNXR1867_i), EC 4.2.1.17, 4.2.1.74
   H2O + trans-oct-2-enoyl-CoA ⇌ (S)-3-hydroxyoctanoyl-CoA  (intracellular)
   Genes: GNIT_0569 or GNIT_1206 or GNIT_2178 or GNIT_2932
   KEGG R04746

11. (S)-hydroxydecanoyl-CoA:NAD+ oxidoreductase (MNXR2903_i), EC 1.1.1.211, 1.1.1.35
   H(+) + NADH(2-) + 3-oxodecanoyl-CoA ⇌ (S)-3-hydroxydecanoyl-CoA + NAD(+)  (intracellular)
   Genes: GNIT_0114 or GNIT_1206 or GNIT_1561 or GNIT_2932
   KEGG R04743

12. (S)-Hydroxydecanoyl-CoA hydro-lyase (MNXR1868_i), EC 4.2.1.17, 4.2.1.74
   H2O + trans-dec-2-enoyl-CoA ⇌ (S)-3-hydroxydecanoyl-CoA  (intracellular)
   Genes: GNIT_0569 or GNIT_1206 or GNIT_2178 or GNIT_2932
   KEGG R04744

13. (S)-3-hydroxydodecanoyl-CoA:NAD+ oxidoreductase (MNXR2904_i), EC 1.1.1.211, 1.1.1.35
   H(+) + NADH(2-) + 3-oxolauroyl-CoA ⇌ (S)-3-hydroxylauroyl-CoA + NAD(+)  (intracellular)
   Genes: GNIT_0114 or GNIT_1206 or GNIT_1561 or GNIT_2932
   KEGG R04741

14. (S)-3-Hydroxydodecanoyl-CoA hydro-lyase (MNXR1869_i), EC 4.2.1.17, 4.2.1.74
   H2O + trans-dodec-2-enoyl-CoA(4-) ⇌ (S)-3-hydroxylauroyl-CoA  (intracellular)
   Genes: GNIT_0569 or GNIT_1206 or GNIT_2178 or GNIT_2932
   KEGG R04170

15. primary_alcohol:NAD+ oxidoreductase (MNXR5765_i), EC 1.1.1.1, 1.1.1.71
   H(+) + NADH(2-) + aldehyde ⇌ NAD(+) + a primary alcohol  (intracellular)
   Genes: GNIT_0810 or MetaCyc_GJU2_1920_MONOMER or MetaCyc_GJU2_419_MONOMER or MetaCyc_GJU2_810_MONOMER
   KEGG R00623, R07326

16. Alkane,reduced-rubredoxin:oxygen 1-oxidoreductase (MNXR59350_i), EC 1.14.15.3
   A + dioxygen + a reduced rubredoxin ⇌ H2O + an oxidized rubredoxin + a primary alcohol  (intracellular)
   Genes: GNIT_1689
   KEGG R02281

17. Fatty acid,reduced rubredoxin:oxygen oxidoreductase (omega-hydroxylating) (MNXR59243_i), EC 1.14.15.3
   H2O + an oxidized rubredoxin + omega-hydroxy fatty acid ⇌ dioxygen + a reduced rubredoxin + fatty acid anion  (intracellular)
   Genes: GNIT_1689
   KEGG R01347

18. Fatty acid,reduced-flavoprotein:oxygen oxidoreductase (omega-hydroxylating) (MNXR59244_i), EC 1.14.15.3
   H2O + an oxidized flavoprotein + omega-hydroxy fatty acid ⇌ a reduced flavoprotein + dioxygen + fatty acid anion  (intracellular)
   Genes: GNIT_1689
   KEGG R01348

19. Aldehyde:NAD+ oxidoreductase (MNXR5569_i), EC 1.2.1.3, 1.2.1.5
   H2O + aldehyde + NAD(+) ⇌ 2 H(+) + NADH(2-) + fatty acid anion  (intracellular)
   Genes: MetaCyc_GJU2_627_MONOMER or MetaCyc_GJU2_2853_MONOMER
   KEGG R00538, R00631

20. (S)-3-Hydroxytetradecanoyl-CoA:NAD+ oxidoreductase (MNXR2905_i), EC 1.1.1.211, 1.1.1.35
   H(+) + NADH(2-) + 3-oxotetradecanoyl-CoA ⇌ (S)-3-hydroxytetradecanoyl-CoA + NAD(+)  (intracellular)
   Genes: GNIT_0114 or GNIT_1206 or GNIT_1561 or GNIT_2932
   KEGG R04739

21. (S)-3-Hydroxytetradecanoyl-CoA hydro-lyase (MNXR1870_i), EC 4.2.1.17, 4.2.1.74
   H2O + trans-tetradec-2-enoyl-CoA ⇌ (S)-3-hydroxytetradecanoyl-CoA  (intracellular)
   Genes: GNIT_0569 or GNIT_1206 or GNIT_2178 or GNIT_2932
   KEGG R04740

22. Tetradecanoyl-CoA:(acceptor) 2,3-oxidoreductase (MNXR54965_i), EC 1.3.3.6, 1.3.8.7, 1.3.8.8, 1.3.8.9, 1.3.99.-, 1.3.99.13, 1.3.99.3
   H(+) + myristoyl-CoA(4-) + FAD ⇌ H(+) + FADH2 + trans-tetradec-2-enoyl-CoA  (intracellular)
   Genes: GNIT_1753
   KEGG R03990

23. Lauroyl-CoA:(acceptor) 2,3-oxidoreductase (MNXR54964_i), EC 1.3.3.6, 1.3.8.7, 1.3.8.8, 1.3.99.-, 1.3.99.13, 1.3.99.3
   H(+) + lauroyl-CoA(4-) + FAD ⇌ H(+) + FADH2 + trans-dodec-2-enoyl-CoA(4-)  (intracellular)
   Genes: GNIT_1753
   KEGG R03857

24. Decanoyl-CoA:(acceptor) 2,3-oxidoreductase (MNXR54963_i), EC 1.3.3.6, 1.3.8.7, 1.3.8.8, 1.3.99.-, 1.3.99.13, 1.3.99.3
   H(+) + FADH2 + trans-dec-2-enoyl-CoA ⇌ H(+) + decanoyl-CoA + FAD  (intracellular)
   Genes: GNIT_1753
   KEGG R04754

25. Octanoyl-CoA:oxygen 2-oxidoreductase (MNXR54962_i), EC 1.3.3.6, 1.3.8.7, 1.3.8.8, 1.3.99.-, 1.3.99.13, 1.3.99.3
   H(+) + octanoyl-CoA(4-) + FAD ⇌ H(+) + FADH2 + trans-oct-2-enoyl-CoA  (intracellular)
   Genes: GNIT_1753
   KEGG R03777

26. Hexanoyl-CoA:(acceptor) 2,3-oxidoreductase (MNXR54961_i), EC 1.3.3.6, 1.3.8.1, 1.3.8.7, 1.3.8.8, 1.3.99.-, 1.3.99.13, 1.3.99.2, 1.3.99.3
   H(+) + FADH2 + trans-hex-2-enoyl-CoA ⇌ H(+) + hexanoyl-CoA + FAD  (intracellular)
   Genes: GNIT_1753 or GNIT_1921
   KEGG R04751

27. Butanoyl-CoA:oxygen 2-oxidoreductase (MNXR54960_i), EC 1.3.3.6, 1.3.8.1, 1.3.8.7, 1.3.99.-, 1.3.99.2, 1.3.99.3
   H(+) + crotonoyl-CoA(4-) + FADH2 ⇌ H(+) + butanoyl-CoA + FAD  (intracellular)
   Genes: GNIT_1753 or GNIT_1921
   KEGG R01175

28. butanoyl-CoA:acetyl-CoA C-butanoyltransferase (MNXR343_i), EC 2.3.1.155, 2.3.1.16, 2.3.1.9
   CoA + 3-oxohexanoyl-CoA ⇌ acetyl-CoA(4-) + butanoyl-CoA  (intracellular)
   Genes: GNIT_0113 or GNIT_0230 or GNIT_1701 or GNIT_3171
   KEGG R01177

29. Acetyl-CoA:acetyl-CoA C-acetyltransferase (MNXR341_i), EC 2.3.1.16, 2.3.1.9
   CoA + acetoacetyl-CoA(4-) ⇌ 2 acetyl-CoA(4-)  (intracellular)
   Genes: GNIT_0113 or GNIT_0230 or GNIT_1701 or GNIT_3171
   KEGG R00238

30. cis,cis-3,6-Dodecadienoyl-CoA delta3-cis-delta2-trans-isomerase (MNXR41664_i), EC 5.3.3.8
   trans,cis-Lauro-2,6-dienoyl-CoA ⇌ cis,cis-3,6-Dodecadienoyl-CoA  (intracellular)
   Genes: GNIT_1206 or GNIT_2932
   KEGG R04756

31. Glutaryl-CoA:(acceptor) 2,3-oxidoreductase (decarboxylating) (MNXR55598_i), EC 1.3.8.6, 1.3.99.7
   H(+) + CO(2) + crotonoyl-CoA(4-) + FADH2 ⇌ 2 H(+) + glutaryl-CoA(5-) + FAD  (intracellular)
   Genes: GNIT_0123
   KEGG R02487

32. Palmitate:CoA ligase (AMP-forming) (MNXR2003_i), EC 6.2.1.12, 6.2.1.3
   diphosphate(3-) + AMP + palmitoyl-CoA ⇌ palmitate + CoA + ATP  (intracellular)
   Genes: GNIT_0688 or GNIT_2222 or GNIT_3402
   KEGG R01280